Transport reactions in Homo sapiens (part 16 of 21)
Subsystem of blankName (saracardoso/Metabolic_Models), a genome-scale metabolic model of Homo sapiens. It holds 4034 reactions and 586 genes.

3022. Transport of LeuTrp, Extracellular
   H+ [extracellular] + Leucyl-Tryptophan [extracellular] → H+ [cytosol] + Leucyl-Tryptophan [cytosol]
   Genes: SLC15A1 or SLC15A2 Closed in the default model.

3023. Transport of LeuTrpArg, Extracellular
   H+ [extracellular] + Leucyl-Tryptophanyl-Arginine [extracellular] → H+ [cytosol] + Leucyl-Tryptophanyl-Arginine [cytosol]
   Genes: SLC15A1 or SLC15A2 Closed in the default model.

3024. Transport of Leutyrtyr, Extracellular
   H+ [extracellular] + Leucyl-Tyrosyl-Tyrosine [extracellular] → H+ [cytosol] + Leucyl-Tyrosyl-Tyrosine [cytosol]
   Genes: SLC15A1 or SLC15A2 Closed in the default model.

3025. Transport of LeuVal, Extracellular
   H+ [extracellular] + Leucyl-Valine [extracellular] → H+ [cytosol] + Leucyl-Valine [cytosol]
   Genes: SLC15A1 or SLC15A2 Closed in the default model.

3026. Transport of LysArgLeu, Extracellular
   H+ [extracellular] + Lysyl-Arginyl-Leucine [extracellular] → H+ [cytosol] + Lysyl-Arginyl-Leucine [cytosol]
   Genes: SLC15A1 or SLC15A2 Closed in the default model.

3027. Transport of LysCysHis, Extracellular
   H+ [extracellular] + Lysyl-Cysteinyl-Histidine [extracellular] → H+ [cytosol] + Lysyl-Cysteinyl-Histidine [cytosol]
   Genes: SLC15A1 or SLC15A2 Closed in the default model.

3028. Transport of LysGlnPhe, Extracellular
   H+ [extracellular] + Lysyl-Glutaminyl-Phenylalanine [extracellular] → H+ [cytosol] + Lysyl-Glutaminyl-Phenylalanine [cytosol]
   Genes: SLC15A1 or SLC15A2 Closed in the default model.

3029. Transport of LysGluGlu, Extracellular
   H+ [extracellular] + Lysyl-Glutamyl-Glutamate [extracellular] → H+ [cytosol] + Lysyl-Glutamyl-Glutamate [cytosol]
   Genes: SLC15A1 or SLC15A2 Closed in the default model.

3030. Transport of LysLysLys, Extracellular
   H+ [extracellular] + Lysyl-Lysyl-Lysine [extracellular] → H+ [cytosol] + Lysyl-Lysyl-Lysine [cytosol]
   Genes: SLC15A1 or SLC15A2 Closed in the default model.

3031. Transport of LysPheIle, Extracellular
   H+ [extracellular] + Lysyl-Phenylalanyl-Isoleucine [extracellular] → H+ [cytosol] + Lysyl-Phenylalanyl-Isoleucine [cytosol]
   Genes: SLC15A1 or SLC15A2 Closed in the default model.

3032. Transport of LysTrpArg, Extracellular
   H+ [extracellular] + Lysyl-Tryptophanyl-Arginine [extracellular] → H+ [cytosol] + Lysyl-Tryptophanyl-Arginine [cytosol]
   Genes: SLC15A1 or SLC15A2 Closed in the default model.

3033. Transport of LystyrIle, Extracellular
   H+ [extracellular] + Lysyl-Tyrosyl-Isoleucine [extracellular] → H+ [cytosol] + Lysyl-Tyrosyl-Isoleucine [cytosol]
   Genes: SLC15A1 or SLC15A2 Closed in the default model.

3034. Transport of LysValPhe, Extracellular
   H+ [extracellular] + Lysyl-Valyl-Phenylalanine [extracellular] → H+ [cytosol] + Lysyl-Valyl-Phenylalanine [cytosol]
   Genes: SLC15A1 or SLC15A2 Closed in the default model.

3035. Transport of LysValTrp, Extracellular
   H+ [extracellular] + Lysyl-Valyl-Tryptophan [extracellular] → H+ [cytosol] + Lysyl-Valyl-Tryptophan [cytosol]
   Genes: SLC15A1 or SLC15A2 Closed in the default model.

3036. Transport of MetArgLeu, Extracellular
   H+ [extracellular] + Methionyl-Arginyl-Leucine [extracellular] → H+ [cytosol] + Methionyl-Arginyl-Leucine [cytosol]
   Genes: SLC15A1 or SLC15A2 Closed in the default model.

3037. Transport of MetAsntyr, Extracellular
   H+ [extracellular] + Methionyl-Asparaginyl-Tyrosine [extracellular] → H+ [cytosol] + Methionyl-Asparaginyl-Tyrosine [cytosol]
   Genes: SLC15A1 or SLC15A2 Closed in the default model.

3038. Transport of MetGlntyr, Extracellular
   H+ [extracellular] + Methionyl-Glutaminyl-Tyrosine [extracellular] → H+ [cytosol] + Methionyl-Glutaminyl-Tyrosine [cytosol]
   Genes: SLC15A1 or SLC15A2 Closed in the default model.

3039. Transport of MetGlyArg, Extracellular
   H+ [extracellular] + Methionyl-Glycyl-Arginine [extracellular] → H+ [cytosol] + Methionyl-Glycyl-Arginine [cytosol]
   Genes: SLC15A1 or SLC15A2 Closed in the default model.

3040. Transport of MetHisLys, Extracellular
   H+ [extracellular] + Methionyl-Histidyl-Lysine [extracellular] → H+ [cytosol] + Methionyl-Histidyl-Lysine [cytosol]
   Genes: SLC15A1 or SLC15A2 Closed in the default model.

3041. Transport of MetMetIle, Extracellular
   H+ [extracellular] + Methionyl-Methionyl-Isoleucine [extracellular] → H+ [cytosol] + Methionyl-Methionyl-Isoleucine [cytosol]
   Genes: SLC15A1 or SLC15A2 Closed in the default model.

3042. Transport of MetPheArg, Extracellular
   H+ [extracellular] + Methionyl-Phenylalanyl-Arginine [extracellular] → H+ [cytosol] + Methionyl-Phenylalanyl-Arginine [cytosol]
   Genes: SLC15A1 or SLC15A2 Closed in the default model.

3043. Transport of MetTrpPhe, Extracellular
   H+ [extracellular] + Methionyl-Tryptophanyl-Phenylalanine [extracellular] → H+ [cytosol] + Methionyl-Tryptophanyl-Phenylalanine [cytosol]
   Genes: SLC15A1 or SLC15A2 Closed in the default model.

3044. Transport of PheAsnMet, Extracellular
   H+ [extracellular] + Phenylalanyl-Asparaginyl-Methionine [extracellular] → H+ [cytosol] + Phenylalanyl-Asparaginyl-Methionine [cytosol]
   Genes: SLC15A1 or SLC15A2 Closed in the default model.

3045. Transport of PheAsp, Extracellular
   H+ [extracellular] + Phenylalanyl-Aspartate [extracellular] → H+ [cytosol] + Phenylalanyl-Aspartate [cytosol]
   Genes: SLC15A1 or SLC15A2 Closed in the default model.

3046. Transport of PheGlnPhe, Extracellular
   H+ [extracellular] + Phenylalanyl-Glutaminyl-Phenylalanine [extracellular] → H+ [cytosol] + Phenylalanyl-Glutaminyl-Phenylalanine [cytosol]
   Genes: SLC15A1 or SLC15A2 Closed in the default model.

3047. Transport of PheLeu, Extracellular
   H+ [extracellular] + Phenylalanyl-Leucine [extracellular] → H+ [cytosol] + Phenylalanyl-Leucine [cytosol]
   Genes: SLC15A1 or SLC15A2 Closed in the default model.

3048. Transport of PheLeuAsp, Extracellular
   H+ [extracellular] + Phenylalanyl-Leucyl-Aspartate [extracellular] → H+ [cytosol] + Phenylalanyl-Leucyl-Aspartate [cytosol]
   Genes: SLC15A1 or SLC15A2 Closed in the default model.

3049. Transport of PheLeuHis, Extracellular
   H+ [extracellular] + Phenylalanyl-Leucyl-Histidine [extracellular] → H+ [cytosol] + Phenylalanyl-Leucyl-Histidine [cytosol]
   Genes: SLC15A1 or SLC15A2 Closed in the default model.

3050. Transport of PheLysAla, Extracellular
   H+ [extracellular] + Phenylalanyl-Lysyl-Alanine [extracellular] → H+ [cytosol] + Phenylalanyl-Lysyl-Alanine [cytosol]
   Genes: SLC15A1 or SLC15A2 Closed in the default model.

3051. Transport of PheLysPro, Extracellular
   H+ [extracellular] + Phenylalanyl-Lysyl-Proline [extracellular] → H+ [cytosol] + Phenylalanyl-Lysyl-Proline [cytosol]
   Genes: SLC15A1 or SLC15A2 Closed in the default model.

3052. Transport of PhePhe, Extracellular
   H+ [extracellular] + Phenylalanyl-Phenylalanine [extracellular] → H+ [cytosol] + Phenylalanyl-Phenylalanine [cytosol]
   Genes: SLC15A1 or SLC15A2 Closed in the default model.

3053. Transport of PhePheAsn, Extracellular
   H+ [extracellular] + Phenylalanyl-Phenylalaninyl-Asparagine [extracellular] → H+ [cytosol] + Phenylalanyl-Phenylalaninyl-Asparagine [cytosol]
   Genes: SLC15A1 or SLC15A2 Closed in the default model.

3054. Transport of PhePheThr, Extracellular
   H+ [extracellular] + Phenylalanyl-Phenylalaninyl-Threonine [extracellular] → H+ [cytosol] + Phenylalanyl-Phenylalaninyl-Threonine [cytosol]
   Genes: SLC15A1 or SLC15A2 Closed in the default model.

3055. Transport of PheProArg, Extracellular
   H+ [extracellular] + Phenylalanyl-Prolyl-Arginine [extracellular] → H+ [cytosol] + Phenylalanyl-Prolyl-Arginine [cytosol]
   Genes: SLC15A1 or SLC15A2 Closed in the default model.

3056. Transport of PheSerTrp, Extracellular
   H+ [extracellular] + Phenylalanyl-Seryl-Tryptophan [extracellular] → H+ [cytosol] + Phenylalanyl-Seryl-Tryptophan [cytosol]
   Genes: SLC15A1 or SLC15A2 Closed in the default model.

3057. Transport of PheThrLys, Extracellular
   H+ [extracellular] + Phenylalanyl-Threonyl-Lysine [extracellular] → H+ [cytosol] + Phenylalanyl-Threonyl-Lysine [cytosol]
   Genes: SLC15A1 or SLC15A2 Closed in the default model.

3058. Transport of PheTrpLeu, Extracellular
   H+ [extracellular] + Phenylalanyl-Tryptophanyl-Leucine [extracellular] → H+ [cytosol] + Phenylalanyl-Tryptophanyl-Leucine [cytosol]
   Genes: SLC15A1 or SLC15A2 Closed in the default model.

3059. Transport of Phetyr, Extracellular
   H+ [extracellular] + Phenylalanyl-Tyrosine [extracellular] → H+ [cytosol] + Phenylalanyl-Tyrosine [cytosol]
   Genes: SLC15A1 or SLC15A2 Closed in the default model.

3060. Transport of PhetyrGln, Extracellular
   H+ [extracellular] + Phenylalanyl-Tyrosinyl-Glutamine [extracellular] → H+ [cytosol] + Phenylalanyl-Tyrosinyl-Glutamine [cytosol]
   Genes: SLC15A1 or SLC15A2 Closed in the default model.

3061. Transport of PhetyrLys, Extracellular
   H+ [extracellular] + Phenylalanyl-Tyrosinyl-Lysine [extracellular] → H+ [cytosol] + Phenylalanyl-Tyrosinyl-Lysine [cytosol]
   Genes: SLC15A1 or SLC15A2 Closed in the default model.

3062. Transport of ProArgAsp, Extracellular
   H+ [extracellular] + Prolyl-Arginyl-Aspartate [extracellular] → H+ [cytosol] + Prolyl-Arginyl-Aspartate [cytosol]
   Genes: SLC15A1 or SLC15A2 Closed in the default model.

3063. Transport of ProArgCys, Extracellular
   H+ [extracellular] + Prolyl-Arginyl-Cysteine [extracellular] → H+ [cytosol] + Prolyl-Arginyl-Cysteine [cytosol]
   Genes: SLC15A1 or SLC15A2 Closed in the default model.

3064. Transport of ProAsnCys, Extracellular
   H+ [extracellular] + Prolyl-Asparaginyl-Cysteine [extracellular] → H+ [cytosol] + Prolyl-Asparaginyl-Cysteine [cytosol]
   Genes: SLC15A1 or SLC15A2 Closed in the default model.

3065. Transport of ProCys, Extracellular
   H+ [extracellular] + Prolyl-Cysteine [extracellular] → H+ [cytosol] + Prolyl-Cysteine [cytosol]
   Genes: SLC15A1 or SLC15A2 Closed in the default model.

3066. Transport of ProGlnPro, Extracellular
   H+ [extracellular] + Prolyl-Glutaminyl-Proline [extracellular] → H+ [cytosol] + Prolyl-Glutaminyl-Proline [cytosol]
   Genes: SLC15A1 or SLC15A2 Closed in the default model.

3067. Transport of ProGluLys, Extracellular
   H+ [extracellular] + Prolyl-Glutamatsyl-Lysine [extracellular] → H+ [cytosol] + Prolyl-Glutamatsyl-Lysine [cytosol]
   Genes: SLC15A1 or SLC15A2 Closed in the default model.

3068. Transport of ProHis, Extracellular
   H+ [extracellular] + Prolyl-Histidine [extracellular] → H+ [cytosol] + Prolyl-Histidine [cytosol]
   Genes: SLC15A1 or SLC15A2 Closed in the default model.

3069. Transport of ProHistyr, Extracellular
   H+ [extracellular] + Prolyl-Histidyl-Tyrosine [extracellular] ⇌ H+ [cytosol] + Prolyl-Histidyl-Tyrosine [cytosol]
   Genes: SLC15A1 or SLC15A2

3070. Transport of ProLeuArg, Extracellular
   H+ [extracellular] + Prolyl-Leucyl-Arginine [extracellular] → H+ [cytosol] + Prolyl-Leucyl-Arginine [cytosol]
   Genes: SLC15A1 or SLC15A2 Closed in the default model.

3071. Transport of ProLysPro, Extracellular
   H+ [extracellular] + Prolyl-Lysyl-Proline [extracellular] → H+ [cytosol] + Prolyl-Lysyl-Proline [cytosol]
   Genes: SLC15A1 or SLC15A2 Closed in the default model.

3072. Transport of ProPhe, Extracellular
   H+ [extracellular] + Prolyl-Phenylalanine [extracellular] → H+ [cytosol] + Prolyl-Phenylalanine [cytosol]
   Genes: SLC15A1 or SLC15A2 Closed in the default model.

3073. Transport of ProProArg, Extracellular
   H+ [extracellular] + Prolyl-Prolyl-Arginine [extracellular] → H+ [cytosol] + Prolyl-Prolyl-Arginine [cytosol]
   Genes: SLC15A1 or SLC15A2 Closed in the default model.

3074. Transport of ProProPro, Extracellular
   H+ [extracellular] + Prolyl-Prolyl-Proline [extracellular] → H+ [cytosol] + Prolyl-Prolyl-Proline [cytosol]
   Genes: SLC15A1 or SLC15A2 Closed in the default model.

3075. Transport of ProTrpLys, Extracellular
   H+ [extracellular] + Prolyl-Tryptophanyl-Lysine [extracellular] → H+ [cytosol] + Prolyl-Tryptophanyl-Lysine [cytosol]
   Genes: SLC15A1 or SLC15A2 Closed in the default model.

3076. Transport of ProTrpThr, Extracellular
   H+ [extracellular] + Prolyl-Tryptophanyl-Threonine [extracellular] → H+ [cytosol] + Prolyl-Tryptophanyl-Threonine [cytosol]
   Genes: SLC15A1 or SLC15A2 Closed in the default model.

3077. Transport of ProValGln, Extracellular
   H+ [extracellular] + Prolyl-Valyl-Glutamine [extracellular] → H+ [cytosol] + Prolyl-Valyl-Glutamine [cytosol]
   Genes: SLC15A1 or SLC15A2 Closed in the default model.

3078. Transport of SerArgAla, Extracellular
   H+ [extracellular] + Seryl-Arginyl-Alanine [extracellular] → H+ [cytosol] + Seryl-Arginyl-Alanine [cytosol]
   Genes: SLC15A1 or SLC15A2 Closed in the default model.

3079. Transport of SerArgTrp, Extracellular
   H+ [extracellular] + Seryl-Arginyl-Tryptophan [extracellular] → H+ [cytosol] + Seryl-Arginyl-Tryptophan [cytosol]
   Genes: SLC15A1 or SLC15A2 Closed in the default model.

3080. Transport of SerCysArg, Extracellular
   H+ [extracellular] + Seryl-Cysteinyl-Arginine [extracellular] → H+ [cytosol] + Seryl-Cysteinyl-Arginine [cytosol]
   Genes: SLC15A1 or SLC15A2 Closed in the default model.

3081. Transport of SerGlyGlu, Extracellular
   H+ [extracellular] + Seryl-Glycyl-Glutamate [extracellular] → H+ [cytosol] + Seryl-Glycyl-Glutamate [cytosol]
   Genes: SLC15A1 or SLC15A2 Closed in the default model.

3082. Transport of SerLysHis, Extracellular
   H+ [extracellular] + Seryl-Lysyl-Histidine [extracellular] → H+ [cytosol] + Seryl-Lysyl-Histidine [cytosol]
   Genes: SLC15A1 or SLC15A2 Closed in the default model.

3083. Transport of SerPheLys, Extracellular
   H+ [extracellular] + Seryl-Phenylalanyl-Lysine [extracellular] → H+ [cytosol] + Seryl-Phenylalanyl-Lysine [cytosol]
   Genes: SLC15A1 or SLC15A2 Closed in the default model.

3084. Transport of SerTrpHis, Extracellular
   H+ [extracellular] + Seryl-Tryptophanyl-Histidine [extracellular] → H+ [cytosol] + Seryl-Tryptophanyl-Histidine [cytosol]
   Genes: SLC15A1 or SLC15A2 Closed in the default model.

3085. Transport of ThrArgtyr, Extracellular
   H+ [extracellular] + Threonyl-Arginyl-Tyrosine [extracellular] → H+ [cytosol] + Threonyl-Arginyl-Tyrosine [cytosol]
   Genes: SLC15A1 or SLC15A2 Closed in the default model.

3086. Transport of ThrAsntyr, Extracellular
   H+ [extracellular] + Threonyl-Asparaginyl-Tyrosine [extracellular] → H+ [cytosol] + Threonyl-Asparaginyl-Tyrosine [cytosol]
   Genes: SLC15A1 or SLC15A2 Closed in the default model.

3087. Transport of ThrGlnGlu, Extracellular
   H+ [extracellular] + Threonyl-Glutaminyl-Glutamate [extracellular] → H+ [cytosol] + Threonyl-Glutaminyl-Glutamate [cytosol]
   Genes: SLC15A1 or SLC15A2 Closed in the default model.

3088. Transport of ThrGlntyr, Extracellular
   H+ [extracellular] + Threonyl-Glutaminyl-Tyrosine [extracellular] → H+ [cytosol] + Threonyl-Glutaminyl-Tyrosine [cytosol]
   Genes: SLC15A1 or SLC15A2 Closed in the default model.

3089. Transport of ThrHisHis, Extracellular
   H+ [extracellular] + Threonyl-Histidinyl-Histidine [extracellular] → H+ [cytosol] + Threonyl-Histidinyl-Histidine [cytosol]
   Genes: SLC15A1 or SLC15A2 Closed in the default model.

3090. Transport of ThrIleArg, Extracellular
   H+ [extracellular] + Threonyl-Isoleucyl-Arginine [extracellular] → H+ [cytosol] + Threonyl-Isoleucyl-Arginine [cytosol]
   Genes: SLC15A1 or SLC15A2 Closed in the default model.

3091. Transport of ThrMetArg, Extracellular
   H+ [extracellular] + Threonyl-Methionyl-Arginine [extracellular] → H+ [cytosol] + Threonyl-Methionyl-Arginine [cytosol]
   Genes: SLC15A1 or SLC15A2 Closed in the default model.

3092. Transport of ThrPheArg, Extracellular
   H+ [extracellular] + Threonyl-Phenylalanyl-Arginine [extracellular] → H+ [cytosol] + Threonyl-Phenylalanyl-Arginine [cytosol]
   Genes: SLC15A1 or SLC15A2 Closed in the default model.

3093. Transport of ThrSerArg, Extracellular
   H+ [extracellular] + Threonyl-Seryl-Arginine [extracellular] → H+ [cytosol] + Threonyl-Seryl-Arginine [cytosol]
   Genes: SLC15A1 or SLC15A2 Closed in the default model.

3094. Transport of ThrThrArg, Extracellular
   H+ [extracellular] + Threonyl-Threonyl-Arginine [extracellular] → H+ [cytosol] + Threonyl-Threonyl-Arginine [cytosol]
   Genes: SLC15A1 or SLC15A2 Closed in the default model.

3095. Transport of ThrtyrMet, Extracellular
   H+ [extracellular] + Threonyl-Tyrosyl-Methionine [extracellular] → H+ [cytosol] + Threonyl-Tyrosyl-Methionine [cytosol]
   Genes: SLC15A1 or SLC15A2 Closed in the default model.

3096. Transport of TrpAlaPro, Extracellular
   H+ [extracellular] + Tryptophanyl-Alanyl-Proline [extracellular] → H+ [cytosol] + Tryptophanyl-Alanyl-Proline [cytosol]
   Genes: SLC15A1 or SLC15A2 Closed in the default model.

3097. Transport of TrpArgAla, Extracellular
   H+ [extracellular] + Tryptophanyl-Arginyl-Alanine [extracellular] → H+ [cytosol] + Tryptophanyl-Arginyl-Alanine [cytosol]
   Genes: SLC15A1 or SLC15A2 Closed in the default model.

3098. Transport of TrpAspAsp, Extracellular
   H+ [extracellular] + Tryptophanyl-Aspartyl-Aspartate [extracellular] → H+ [cytosol] + Tryptophanyl-Aspartyl-Aspartate [cytosol]
   Genes: SLC15A1 or SLC15A2 Closed in the default model.

3099. Transport of TrpGlnGln, Extracellular
   H+ [extracellular] + Tryptophanyl-Glutaminyl-Glutamine [extracellular] → H+ [cytosol] + Tryptophanyl-Glutaminyl-Glutamine [cytosol]
   Genes: SLC15A1 or SLC15A2 Closed in the default model.

3100. Transport of TrpGluGly, Extracellular
   H+ [extracellular] + Tryptophanyl-Glutamyl-Glycine [extracellular] → H+ [cytosol] + Tryptophanyl-Glutamyl-Glycine [cytosol]
   Genes: SLC15A1 or SLC15A2 Closed in the default model.

3101. Transport of TrpGluLeu, Extracellular
   H+ [extracellular] + Tryptophanyl-Glutamyl-Leucine [extracellular] → H+ [cytosol] + Tryptophanyl-Glutamyl-Leucine [cytosol]
   Genes: SLC15A1 or SLC15A2 Closed in the default model.

3102. Transport of TrpGluPro, Extracellular
   H+ [extracellular] + Tryptophanyl-Glutamyl-Proline [extracellular] → H+ [cytosol] + Tryptophanyl-Glutamyl-Proline [cytosol]
   Genes: SLC15A1 or SLC15A2 Closed in the default model.

3103. Transport of TrpGlutyr, Extracellular
   H+ [extracellular] + Tryptophanyl-Glutamyl-Tyrosine [extracellular] → H+ [cytosol] + Tryptophanyl-Glutamyl-Tyrosine [cytosol]
   Genes: SLC15A1 or SLC15A2 Closed in the default model.

3104. Transport of TrpGlyLeu, Extracellular
   H+ [extracellular] + Tryptophanyl-Glycyl-Leucine [extracellular] → H+ [cytosol] + Tryptophanyl-Glycyl-Leucine [cytosol]
   Genes: SLC15A1 or SLC15A2 Closed in the default model.

3105. Transport of TrpGlyPhe, Extracellular
   H+ [extracellular] + Tryptophanyl-Glycyl-Phenylalanine [extracellular] → H+ [cytosol] + Tryptophanyl-Glycyl-Phenylalanine [cytosol]
   Genes: SLC15A1 or SLC15A2 Closed in the default model.

3106. Transport of TrpGlyVal, Extracellular
   H+ [extracellular] + Tryptophanyl-Glycyl-Valine [extracellular] → H+ [cytosol] + Tryptophanyl-Glycyl-Valine [cytosol]
   Genes: SLC15A1 or SLC15A2 Closed in the default model.

3107. Transport of TrpHisMet, Extracellular
   H+ [extracellular] + Tryptophanyl-Histidyl-Methionine [extracellular] → H+ [cytosol] + Tryptophanyl-Histidyl-Methionine [cytosol]
   Genes: SLC15A1 or SLC15A2 Closed in the default model.

3108. Transport of TrpIleLys, Extracellular
   H+ [extracellular] + Tryptophanyl-Isoleucyl-Lysine [extracellular] → H+ [cytosol] + Tryptophanyl-Isoleucyl-Lysine [cytosol]
   Genes: SLC15A1 or SLC15A2 Closed in the default model.

3109. Transport of TrpIleTrp, Extracellular
   H+ [extracellular] + Tryptophanyl-Isoleucyl-Tryptophan [extracellular] → H+ [cytosol] + Tryptophanyl-Isoleucyl-Tryptophan [cytosol]
   Genes: SLC15A1 or SLC15A2 Closed in the default model.

3110. Transport of TrpLeuVal, Extracellular
   H+ [extracellular] + Tryptophanyl-Leucyl-Valine [extracellular] → H+ [cytosol] + Tryptophanyl-Leucyl-Valine [cytosol]
   Genes: SLC15A1 or SLC15A2 Closed in the default model.

3111. Transport of TrpLys, Extracellular
   H+ [extracellular] + Tryptophanyl-Lysine [extracellular] → H+ [cytosol] + Tryptophanyl-Lysine [cytosol]
   Genes: SLC15A1 or SLC15A2 Closed in the default model.

3112. Transport of TrpMetArg, Extracellular
   H+ [extracellular] + Tryptophanyl-Methionyl-Arginine [extracellular] → H+ [cytosol] + Tryptophanyl-Methionyl-Arginine [cytosol]
   Genes: SLC15A1 or SLC15A2 Closed in the default model.

3113. Transport of TrpMetVal, Extracellular
   H+ [extracellular] + Tryptophanyl-Methionyl-Valine [extracellular] → H+ [cytosol] + Tryptophanyl-Methionyl-Valine [cytosol]
   Genes: SLC15A1 or SLC15A2 Closed in the default model.

3114. Transport of TrpPhe, Extracellular
   H+ [extracellular] + Tryptophanyl-Phenylalanine [extracellular] → H+ [cytosol] + Tryptophanyl-Phenylalanine [cytosol]
   Genes: SLC15A1 or SLC15A2 Closed in the default model.

3115. Transport of TrpProGly, Extracellular
   H+ [extracellular] + Tryptophanyl-Prolyl-Glycine [extracellular] → H+ [cytosol] + Tryptophanyl-Prolyl-Glycine [cytosol]
   Genes: SLC15A1 or SLC15A2 Closed in the default model.

3116. Transport of TrpProLeu, Extracellular
   H+ [extracellular] + Tryptophanyl-Prolyl-Leucine [extracellular] → H+ [cytosol] + Tryptophanyl-Prolyl-Leucine [cytosol]
   Genes: SLC15A1 or SLC15A2 Closed in the default model.

3117. Transport of TrpProVal, Extracellular
   H+ [extracellular] + Tryptophanyl-Prolyl-Valine [extracellular] → H+ [cytosol] + Tryptophanyl-Prolyl-Valine [cytosol]
   Genes: SLC15A1 or SLC15A2 Closed in the default model.

3118. Transport of TrpSertyr, Extracellular
   H+ [extracellular] + Tryptophanyl-Seryl-Tyrosine [extracellular] → H+ [cytosol] + Tryptophanyl-Seryl-Tyrosine [cytosol]
   Genes: SLC15A1 or SLC15A2 Closed in the default model.

3119. Transport of TrpThrGlu, Extracellular
   H+ [extracellular] + Tryptophanyl-Threonyl-Glutamate [extracellular] → H+ [cytosol] + Tryptophanyl-Threonyl-Glutamate [cytosol]
   Genes: SLC15A1 or SLC15A2 Closed in the default model.

3120. Transport of TrpThrIle, Extracellular
   H+ [extracellular] + Tryptophanyl-Threonyl-Isoleucine [extracellular] → H+ [cytosol] + Tryptophanyl-Threonyl-Isoleucine [cytosol]
   Genes: SLC15A1 or SLC15A2 Closed in the default model.

3121. Transport of TrpThrtyr, Extracellular
   H+ [extracellular] + Tryptophanyl-Threonyl-Tyrosine [extracellular] → H+ [cytosol] + Tryptophanyl-Threonyl-Tyrosine [cytosol]
   Genes: SLC15A1 or SLC15A2 Closed in the default model.

3122. Transport of TrptyrGln, Extracellular
   H+ [extracellular] + Tryptophanyl-Tyrosyl-Glutamine [extracellular] → H+ [cytosol] + Tryptophanyl-Tyrosyl-Glutamine [cytosol]
   Genes: SLC15A1 or SLC15A2 Closed in the default model.

3123. Transport of Trptyrtyr, Extracellular
   H+ [extracellular] + Tryptophanyl-Tyrosyl-Tyrosine [extracellular] → H+ [cytosol] + Tryptophanyl-Tyrosyl-Tyrosine [cytosol]
   Genes: SLC15A1 or SLC15A2 Closed in the default model.

3124. Transport of TrpValAsp, Extracellular
   H+ [extracellular] + Tryptophanyl-Valyl-Aspartate [extracellular] → H+ [cytosol] + Tryptophanyl-Valyl-Aspartate [cytosol]
   Genes: SLC15A1 or SLC15A2 Closed in the default model.

3125. Transport of TyrAla, Extracellular
   H+ [extracellular] + Tyrosyl-Alanine [extracellular] → H+ [cytosol] + Tyrosyl-Alanine [cytosol]
   Genes: SLC15A1 or SLC15A2 Closed in the default model.

3126. Transport of TyrAlaPhe, Extracellular
   H+ [extracellular] + Tyrosyl-Alaninyl-Phenylalanine [extracellular] → H+ [cytosol] + Tyrosyl-Alaninyl-Phenylalanine [cytosol]
   Genes: SLC15A1 or SLC15A2 Closed in the default model.

3127. Transport of TyrArgGlu, Extracellular
   H+ [extracellular] + Tyrosyl-Arginyl-Glutamate [extracellular] → H+ [cytosol] + Tyrosyl-Arginyl-Glutamate [cytosol]
   Genes: SLC15A1 or SLC15A2 Closed in the default model.

3128. Transport of TyrArgSer, Extracellular
   H+ [extracellular] + Tyrosyl-Arginyl-Serine [extracellular] → H+ [cytosol] + Tyrosyl-Arginyl-Serine [cytosol]
   Genes: SLC15A1 or SLC15A2 Closed in the default model.

3129. Transport of TyrAspArg, Extracellular
   H+ [extracellular] + Tyrosyl-Aspartyl-Arginine [extracellular] → H+ [cytosol] + Tyrosyl-Aspartyl-Arginine [cytosol]
   Genes: SLC15A1 or SLC15A2 Closed in the default model.

3130. Transport of TyrCysGly, Extracellular
   H+ [extracellular] + Tyrosyl-Cysteinyl-Glycine [extracellular] → H+ [cytosol] + Tyrosyl-Cysteinyl-Glycine [cytosol]
   Genes: SLC15A1 or SLC15A2 Closed in the default model.

3131. Transport of TyrCysThr, Extracellular
   H+ [extracellular] + Tyrosyl-Cysteinyl-Threonine [extracellular] → H+ [cytosol] + Tyrosyl-Cysteinyl-Threonine [cytosol]
   Genes: SLC15A1 or SLC15A2 Closed in the default model.

3132. Transport of TyrGlu, Extracellular
   H+ [extracellular] + Tyrosyl-Glutamate [extracellular] → H+ [cytosol] + Tyrosyl-Glutamate [cytosol]
   Genes: SLC15A1 or SLC15A2 Closed in the default model.

3133. Transport of TyrLeuArg, Extracellular
   H+ [extracellular] + Tyrosyl-Leucyl-Arginine [extracellular] → H+ [cytosol] + Tyrosyl-Leucyl-Arginine [cytosol]
   Genes: SLC15A1 or SLC15A2 Closed in the default model.

3134. Transport of TyrPhetyr, Extracellular
   H+ [extracellular] + Tyrosyl-Phenylalanyl-Tyrosine [extracellular] → H+ [cytosol] + Tyrosyl-Phenylalanyl-Tyrosine [cytosol]
   Genes: SLC15A1 or SLC15A2 Closed in the default model.

3135. Transport of TyrThr, Extracellular
   H+ [extracellular] + Tyrosyl-Threonine [extracellular] → H+ [cytosol] + Tyrosyl-Threonine [cytosol]
   Genes: SLC15A1 or SLC15A2 Closed in the default model.

3136. Transport of TyrTrpPhe, Extracellular
   H+ [extracellular] + Tyrosyl-Tryptophanyl-Phenylalanine [extracellular] → H+ [cytosol] + Tyrosyl-Tryptophanyl-Phenylalanine [cytosol]
   Genes: SLC15A1 or SLC15A2 Closed in the default model.

3137. Transport of Tyrtyr, Extracellular
   H+ [extracellular] + Tyrosyl-Tyrosine [extracellular] → H+ [cytosol] + Tyrosyl-Tyrosine [cytosol]
   Genes: SLC15A1 or SLC15A2 Closed in the default model.

3138. Transport of TyrValMet, Extracellular
   H+ [extracellular] + Tyrosyl-Valyl-Methionine [extracellular] → H+ [cytosol] + Tyrosyl-Valyl-Methionine [cytosol]
   Genes: SLC15A1 or SLC15A2 Closed in the default model.

3139. Transport of ValArgGly, Extracellular
   H+ [extracellular] + Valyl-Arginyl-Glycine [extracellular] → H+ [cytosol] + Valyl-Arginyl-Glycine [cytosol]
   Genes: SLC15A1 or SLC15A2 Closed in the default model.

3140. Transport of ValHisAsn, Extracellular
   H+ [extracellular] + Valyl-Histidyl-Asparagine [extracellular] → H+ [cytosol] + Valyl-Histidyl-Asparagine [cytosol]
   Genes: SLC15A1 or SLC15A2 Closed in the default model.

3141. Transport of ValLeuPhe, Extracellular
   H+ [extracellular] + Valyl-Leucyl-Phenylalanine [extracellular] → H+ [cytosol] + Valyl-Leucyl-Phenylalanine [cytosol]
   Genes: SLC15A1 or SLC15A2 Closed in the default model.

3142. Transport of ValLystyr, Extracellular
   H+ [extracellular] + Valyl-Lysyl-Tyrosine [extracellular] → H+ [cytosol] + Valyl-Lysyl-Tyrosine [cytosol]
   Genes: SLC15A1 or SLC15A2 Closed in the default model.

3143. Transport of ValPheArg, Extracellular
   H+ [extracellular] + Valyl-Phenylalanyl-Arginine [extracellular] → H+ [cytosol] + Valyl-Phenylalanyl-Arginine [cytosol]
   Genes: SLC15A1 or SLC15A2 Closed in the default model.

3144. Transport of ValProTrp, Extracellular
   H+ [extracellular] + Valyl-Prolyl-Tryptophan [extracellular] → H+ [cytosol] + Valyl-Prolyl-Tryptophan [cytosol]
   Genes: SLC15A1 or SLC15A2 Closed in the default model.

3145. Transport of ValSerArg, Extracellular
   H+ [extracellular] + Valyl-Seryl-Arginine [extracellular] → H+ [cytosol] + Valyl-Seryl-Arginine [cytosol]
   Genes: SLC15A1 or SLC15A2 Closed in the default model.

3146. Transport of ValTrpPhe, Extracellular
   H+ [extracellular] + Valyl-Tryptophanyl-Phenylalanine [extracellular] → H+ [cytosol] + Valyl-Tryptophanyl-Phenylalanine [cytosol]
   Genes: SLC15A1 or SLC15A2 Closed in the default model.

3147. Transport of ValTrpVal, Extracellular
   H+ [extracellular] + Valyl-Tryptophanyl-Valine [extracellular] → H+ [cytosol] + Valyl-Tryptophanyl-Valine [cytosol]
   Genes: SLC15A1 or SLC15A2 Closed in the default model.

3148. Transport of ValVal, Extracellular
   H+ [extracellular] + Valyl-Valine [extracellular] → H+ [cytosol] + Valyl-Valine [cytosol]
   Genes: SLC15A1 or SLC15A2 Closed in the default model.

3149. Transport of TrpGlyAsp, Extracellular
   H+ [extracellular] + Tryptophanyl-Glycyl-Aspartate [extracellular] → H+ [cytosol] + Tryptophanyl-Glycyl-Aspartate [cytosol]
   Genes: SLC15A1 or SLC15A2 Closed in the default model.

3150. Transport of 1-Gamma-Linolenoyl-Cholesterol, Cholesterol-Ester (18:3, Delta 6, 9, 12)
   1-Gamma-Linolenoyl-Cholesterol, Cholesterol-Ester (18:3, Delta 6, 9, 12) [extracellular] → 1-Gamma-Linolenoyl-Cholesterol, Cholesterol-Ester (18:3, Delta 6, 9, 12) [cytosol] Closed in the default model.

3151. Intracellular Transport of 1-Gamma-Linolenoyl-Cholesterol, Cholesterol-Ester (18:3, Delta 6, 9, 12)
   1-Gamma-Linolenoyl-Cholesterol, Cholesterol-Ester (18:3, Delta 6, 9, 12) [cytosol] → 1-Gamma-Linolenoyl-Cholesterol, Cholesterol-Ester (18:3, Delta 6, 9, 12) [lysosome] Closed in the default model.

3152. Transport of 1-Gamma-Linolenoyl-Cholesterol, Cholesterol-Ester (18:2, Delta 9, 12)
   1-Linoleoyl-Cholesterol, Cholesterol-Ester (18:2, Delta 9, 12) [extracellular] → 1-Linoleoyl-Cholesterol, Cholesterol-Ester (18:2, Delta 9, 12) [cytosol] Closed in the default model.

3153. Intracellular Transport of 1-Linoleoyl-Cholesterol, Cholesterol-Ester (18:2, Delta 9, 12)
   1-Linoleoyl-Cholesterol, Cholesterol-Ester (18:2, Delta 9, 12) [cytosol] → 1-Linoleoyl-Cholesterol, Cholesterol-Ester (18:2, Delta 9, 12) [lysosome] Closed in the default model.

3154. Transport of 1-Vaccenoyl-Cholesterol, Cholesterol-Ester (18:1, Delta 11)
   1-Vaccenoyl-Cholesterol, Cholesterol-Ester (18:1, Delta 11) [extracellular] → 1-Vaccenoyl-Cholesterol, Cholesterol-Ester (18:1, Delta 11) [cytosol] Closed in the default model.

3155. Intracellular Transport of 1-Vaccenoyl-Cholesterol, Cholesterol-Ester (18:1, Delta 11)
   1-Vaccenoyl-Cholesterol, Cholesterol-Ester (18:1, Delta 11) [cytosol] → 1-Vaccenoyl-Cholesterol, Cholesterol-Ester (18:1, Delta 11) [lysosome] Closed in the default model.

3156. Transport of 1-Timnodnoyl-Cholesterol, Cholesterol-Ester (20:5, Delta 5, 8, 11, 14, 17)
   1-Timnodnoyl-Cholesterol, Cholesterol-Ester (20:5, Delta 5,8,11,14,17) [extracellular] → 1-Timnodnoyl-Cholesterol, Cholesterol-Ester (20:5, Delta 5,8,11,14,17) [cytosol] Closed in the default model.

3157. Intracellular Transport of 1-Timnodnoyl-Cholesterol, Cholesterol-Ester (20:5, Delta 5, 8, 11, 14, 17)
   1-Timnodnoyl-Cholesterol, Cholesterol-Ester (20:5, Delta 5,8,11,14,17) [cytosol] → 1-Timnodnoyl-Cholesterol, Cholesterol-Ester (20:5, Delta 5,8,11,14,17) [lysosome] Closed in the default model.

3158. Transport of Cholesteryl Arachidonate, Cholesterol-Ester (20:4, Delta 5, 8, 11, 14)
   Cholesteryl Arachidonate, Cholesterol-Ester (20:4, Delta 5,8,11,14) [extracellular] → Cholesteryl Arachidonate, Cholesterol-Ester (20:4, Delta 5,8,11,14) [cytosol] Closed in the default model.

3159. Intracellular Transport of Cholesteryl Arachidonate, Cholesterol-Ester (20:4, Delta 5, 8, 11, 14)
   Cholesteryl Arachidonate, Cholesterol-Ester (20:4, Delta 5,8,11,14) [cytosol] → Cholesteryl Arachidonate, Cholesterol-Ester (20:4, Delta 5,8,11,14) [lysosome] Closed in the default model.

3160. Transport of Cholesteryl Docosahexanoate, Cholesterol-Ester (22:6, Delta 4, 7, 10, 13, 16, 19)
   Cholesteryl Docosahexanoate, Cholesterol-Ester (22:6, Delta 4,7,10,13,16,19) [extracellular] → Cholesteryl Docosahexanoate, Cholesterol-Ester (22:6, Delta 4,7,10,13,16,19) [cytosol] Closed in the default model.

3161. Intracellular Transport of Cholesteryl Docosahexanoate, Cholesterol-Ester (22:6, Delta 4, 7, 10, 13, 16, 19)
   Cholesteryl Docosahexanoate, Cholesterol-Ester (22:6, Delta 4,7,10,13,16,19) [cytosol] → Cholesteryl Docosahexanoate, Cholesterol-Ester (22:6, Delta 4,7,10,13,16,19) [lysosome] Closed in the default model.

3162. Transport of 3-Hydroxy Butyryl Carnitine
   3-Hydroxy Butyryl Carnitine [extracellular] ⇌ 3-Hydroxy Butyryl Carnitine [cytosol]

3163. Transport of 3-Hydroxydodecanoylcarnitine
   3-Hydroxydodecanoylcarnitine [extracellular] ⇌ 3-Hydroxydodecanoylcarnitine [cytosol]

3164. Transport of 3-Hydroxydecanoylcarnitine
   3-Hydroxydecanoylcarnitine [extracellular] ⇌ 3-Hydroxydecanoylcarnitine [cytosol]

3165. Transport of 3-Hydroxyhexadecenoylcarnitine
   3-Hydroxyhexadecenoylcarnitine [extracellular] ⇌ 3-Hydroxyhexadecenoylcarnitine [cytosol]

3166. Transport of 3-Hydroxyhexadecanoylcarnitine
   3-Hydroxyhexadecanoylcarnitine [extracellular] ⇌ 3-Hydroxyhexadecanoylcarnitine [cytosol]

3167. Transport of 3-Hydroxy-Isovaleryl Carnitine
   3-Hydroxy-Isovaleryl Carnitine [extracellular] ⇌ 3-Hydroxy-Isovaleryl Carnitine [cytosol]

3168. Transport of 3-Hydroxyoctadecadienoylcarnitine
   3-Hydroxyoctadecadienoylcarnitine [extracellular] ⇌ 3-Hydroxyoctadecadienoylcarnitine [cytosol]

3169. Transport of 3-Hydroxyoctadecanoyl Carnitine
   3-Hydroxyoctadecanoyl Carnitine [extracellular] ⇌ 3-Hydroxyoctadecanoyl Carnitine [cytosol]

3170. Transport of 3-Hydroxy-Octadecenoyl Carnitine
   3-Hydroxy-Octadecenoyl Carnitine [extracellular] → 3-Hydroxy-Octadecenoyl Carnitine [cytosol] Closed in the default model.

3171. Transport of 3-Hydroxy-Tetradecanoyl Carnitine
   3-Hydroxy-Tetradecanoyl Carnitine [extracellular] ⇌ 3-Hydroxy-Tetradecanoyl Carnitine [cytosol]

3172. Transport of 3-Hydroxy Tetradecenoyl-7-Carnitine
   3-Hydroxy Tetradecenoyl-7-Carnitine [extracellular] ⇌ 3-Hydroxy Tetradecenoyl-7-Carnitine [cytosol]

3173. Transport of 3-Hydroxy Trans7, 10-Hexadecadienoyl Carnitine
   3-Hydroxy Trans7,10-Hexadecadienoyl Carnitine [extracellular] ⇌ 3-Hydroxy Trans7,10-Hexadecadienoyl Carnitine [cytosol]

3174. Transport of 3-Hydroxy Trans5, 8Tetradecadienoyl Carnitine
   3-Hydroxy Trans5,8Tetradecadienoyl Carnitine [extracellular] ⇌ 3-Hydroxy Trans5,8Tetradecadienoyl Carnitine [cytosol]

3175. Transport of Decenoyl Carnitine
   Decenoyl Carnitine [extracellular] → Decenoyl Carnitine [cytosol] Closed in the default model.

3176. Transport of Decanoyl Carnitine
   Decanoyl Carnitine [extracellular] ⇌ Decanoyl Carnitine [cytosol]

3177. Transport of Sebacoyl Carnitine
   Sebacoyl Carnitine [extracellular] ⇌ Sebacoyl Carnitine [cytosol]

3178. Transport of Dodecanedioyl Carnitine
   Dodecanedioyl Carnitine [extracellular] ⇌ Dodecanedioyl Carnitine [cytosol]

3179. Transport of Hexadecanedioic Acid Mono-L-Carnitine Ester
   Hexadecanedioic Acid Mono-L-Carnitine Ester [extracellular] ⇌ Hexadecanedioic Acid Mono-L-Carnitine Ester [cytosol]

3180. Transport of Malonyl Carnitine
   Malonyl Carnitine [extracellular] → Malonyl Carnitine [cytosol] Closed in the default model.

3181. Transport of Succinyl Carnitine
   Succinyl Carnitine [extracellular] → Succinyl Carnitine [cytosol] Closed in the default model.

3182. Transport of Tiglyl Carnitine
   Tiglyl Carnitine [extracellular] ⇌ Tiglyl Carnitine [cytosol]

3183. Transport of Glutaryl Carnitine
   Glutaryl Carnitine [extracellular] ⇌ Glutaryl Carnitine [cytosol]

3184. Transport of Adipoyl Carnitine
   Adipoyl Carnitine [extracellular] ⇌ Adipoyl Carnitine [cytosol]

3185. Transport of Octenoyl Carnitine
   Octenoyl Carnitine [extracellular] → Octenoyl Carnitine [cytosol] Closed in the default model.

3186. Transport of Octanoyl Carnitine
   L-octanoylcarnitine [extracellular] ⇌ L-octanoylcarnitine [cytosol]

3187. Transport of Suberyl Carnitine
   Suberyl Carnitine [extracellular] ⇌ Suberyl Carnitine [cytosol]

3188. Transport of Lauroyl Carnitine
   Lauroyl Carnitine [extracellular] → Lauroyl Carnitine [cytosol] Closed in the default model.

3189. Transport of Dodecenoyl Carnitine
   Dodecenoyl Carnitine [extracellular] → Dodecenoyl Carnitine [cytosol] Closed in the default model.

3190. Transport of Decadienoyl Carnitine
   Decadienoyl Carnitine [extracellular] → Decadienoyl Carnitine [cytosol] Closed in the default model.

3191. Transport of Isovaleryl Carnitine
   Isovaleryl Carnitine [extracellular] ⇌ Isovaleryl Carnitine [cytosol]

3192. Transport of Tetradecadienoyl Carnitine
   Tetradecadienoyl Carnitine [extracellular] → Tetradecadienoyl Carnitine [cytosol] Closed in the default model.

3193. Transport of Tetradecenoyl Carnitine
   Tetradecenoyl Carnitine [extracellular] → Tetradecenoyl Carnitine [cytosol] Closed in the default model.

3194. Intracellular Transport for Benzoyl-Glycine
   hippurate [mitochondria] ⇌ hippurate [cytosol]

3195. Transport of Hippurate (Benzoylglycine), Extracellular
   hippurate [cytosol] ⇌ hippurate [extracellular]

3196. Transport of Phenylacetylglycine, Mitochondrial
   phenylacetylglycine [mitochondria] → phenylacetylglycine [cytosol] Closed in the default model.

3197. Transport of phenylacetylglycine
   phenylacetylglycine [cytosol] → phenylacetylglycine [extracellular]
   Evidence: PMID 19072164 Closed in the default model.